Pathway: Metabolic pathways - Hydrogenophaga sp. BPS33 (part 8 of 10)
KEGG pathway hyn01100
Organism: Hydrogenophaga sp. BPS33 (Prokaryotes > Bacteria > Betaproteobacteria > Hydrogenophaga)
Genes are placed on KEGG's reference pathway by orthology. The organism may not use every step.

## Further reactions
- Uracil <=> Cytosine. Cytosine + H2O <=> Uracil + Ammonia (R00974, EC 3.5.4.1). Catalysed by cytosine/creatinine deaminase: F9K07_12700, F9K07_16940.
- Cytidine <=> Cytosine. Cytidine + Orthophosphate <=> Cytosine + alpha-D-Ribose 1-phosphate (R02296, EC 2.4.2.2). Catalysed by purine/pyrimidine-nucleoside phosphorylase: F9K07_22390.
- dCTP <=> dUTP. dCTP + H2O <=> dUTP + Ammonia (R02325, EC 3.5.4.13). Catalysed by dCTP deaminase: F9K07_23120.
- dUDP <=> dUMP. ATP + dUMP <=> ADP + dUDP (R02098, EC 2.7.4.9). Catalysed by dTMP kinase: F9K07_14830.
- L-Serine <=> 5,10-Methylenetetrahydromethanopterin. L-Serine + 5,6,7,8-Tetrahydromethanopterin <=> 5,10-Methylenetetrahydromethanopterin + Glycine + H2O (R09099, EC 2.1.2.1). Catalysed by glycine hydroxymethyltransferase: F9K07_18920.
- D-Glycerate <=> 2-Hydroxy-3-oxopropanoate. D-Glycerate + NAD+ <=> 2-Hydroxy-3-oxopropanoate + NADH + H+ (R01745, EC 1.1.1.60). Catalysed by 2-hydroxy-3-oxopropionate reductase: F9K07_08580, F9K07_21295, glxR (F9K07_26460).
- D-Glycerate <=> 2-Hydroxy-3-oxopropanoate. D-Glycerate + NADP+ <=> 2-Hydroxy-3-oxopropanoate + NADPH + H+ (R01747, EC 1.1.1.60). Catalysed by 2-hydroxy-3-oxopropionate reductase: F9K07_08580, F9K07_21295, glxR.
- N-Acetyl-D-glucosamine <=> N-Acetyl-alpha-D-glucosamine 1-phosphate. N-Acetyl-D-glucosamine + ATP <=> N-Acetyl-alpha-D-glucosamine 1-phosphate + ADP (R08968, EC 2.7.1.162, 2.7.1.-). Catalysed by N-acetylmuramate 1-kinase: F9K07_29180.
- Chitobiose <=> N-Acetyl-D-glucosamine. Chitobiose + H2O <=> 2 N-Acetyl-D-glucosamine (R00022, EC 3.2.1.52). Catalysed by beta-N-acetylhexosaminidase: nagZ (F9K07_09590).
- Uroporphyrinogen I <=> Coproporphyrinogen I. Uroporphyrinogen I <=> Coproporphyrinogen I + 4 CO2 (R04972, EC 4.1.1.37). Catalysed by uroporphyrinogen decarboxylase: F9K07_26745.
- Protoporphyrin <=> Magnesium protoporphyrin. ATP + Protoporphyrin + Magnesium cation + H2O <=> ADP + Orthophosphate + Magnesium protoporphyrin + 2 H+ (R03877, EC 6.6.1.1). Catalysed by magnesium chelatase subunit I: F9K07_17650.
- Heme <=> Heme O. Heme + H2O + trans,trans-Farnesyl diphosphate <=> Heme O + Diphosphate (R07411, EC 2.5.1.141). Catalysed by heme o synthase: F9K07_23595.
- Heme O <=> Heme A. Heme O + H2O + 2 Acceptor <=> Heme A + 2 Reduced acceptor (R07412, EC 1.17.99.9). Catalysed by heme a synthase: F9K07_23600.
- L-Proline <=> Hydroxyproline. L-Proline + 2-Oxoglutarate + Oxygen <=> Hydroxyproline + Succinate + CO2 (R01252, EC 1.14.11.2). Catalysed by prolyl 4-hydroxylase: F9K07_23480.
- Hydroxyproline <=> L-1-Pyrroline-3-hydroxy-5-carboxylate. Hydroxyproline + NAD+ <=> L-1-Pyrroline-3-hydroxy-5-carboxylate + NADH + H+ (R03291, EC 1.5.1.2). Catalysed by pyrroline-5-carboxylate reductase: F9K07_03480.
- Hydroxyproline <=> L-1-Pyrroline-3-hydroxy-5-carboxylate. Hydroxyproline + NADP+ <=> L-1-Pyrroline-3-hydroxy-5-carboxylate + NADPH + H+ (R03293, EC 1.5.1.2). Catalysed by pyrroline-5-carboxylate reductase: F9K07_03480.
- UMP <=> UTP. UTP + H2O <=> UMP + Diphosphate (R00662, EC 3.6.1.-). Catalysed by nucleoside triphosphate pyrophosphatase: F9K07_14325.
- UMP <=> Uridine. UMP + H2O <=> Uridine + Orthophosphate (R00963, EC 3.1.3.5). Catalysed by 5'-nucleotidase: F9K07_25705; 5'/3'-nucleotidase: F9K07_05055, surE.
- UMP <=> Uracil. UMP + Diphosphate <=> Uracil + 5-Phospho-alpha-D-ribose 1-diphosphate (R00966, EC 2.4.2.9). Catalysed by uracil phosphoribosyltransferase: F9K07_05890; pyrimidine operon attenuation protein / uracil phosphoribosyltransferase: pyrR (F9K07_23900).
- Riboflavin <=> FMN. FMN + H2O <=> Riboflavin + Orthophosphate (R00548, EC 3.1.3.102). Catalysed by FMN hydrolase / 5-amino-6-(5-phospho-D-ribitylamino)uracil phosphatase: F9K07_18645.
- Thiamin diphosphate <=> Thiamin monophosphate. Thiamin diphosphate + H2O <=> Thiamin monophosphate + Orthophosphate (R00615, EC 3.6.1.-). Catalysed by ribosome biogenesis GTPase / thiamine phosphate phosphatase: rsgA.
- Thiamin diphosphate <=> Thiamin triphosphate. Thiamin diphosphate + ADP <=> Thiamin triphosphate + AMP (R11319, EC 2.7.4.3). Catalysed by adenylate kinase: F9K07_14165.
- Inositol 1-phosphate <=> myo-Inositol. Inositol 1-phosphate + H2O <=> myo-Inositol + Orthophosphate (R01185, EC 3.1.3.25). Catalysed by myo-inositol-1(or 4)-monophosphatase: F9K07_11120.
- Menaquinone <=> Menaquinol. Menaquinone + H+ + NADH <=> Menaquinol + NAD+ (R02964, EC 1.6.5.2). Catalysed by NAD(P)H dehydrogenase (quinone): F9K07_12060.
- 4-Hydroxybenzoate <=> 4-Hydroxybenzaldehyde. 4-Hydroxybenzaldehyde + NAD+ + H2O <=> 4-Hydroxybenzoate + NADH + H+ (R01293, EC 1.2.1.28). Catalysed by benzaldehyde dehydrogenase (NAD): F9K07_05635, F9K07_28150.
- 3,4-Dihydroxybenzoate <=> 4-Carboxy-2-hydroxymuconate semialdehyde. 3,4-Dihydroxybenzoate + Oxygen <=> 4-Carboxy-2-hydroxymuconate semialdehyde (R01632, EC 1.13.11.8). Catalysed by protocatechuate 4,5-dioxygenase, alpha chain: ligA (F9K07_12200), F9K07_15790; protocatechuate 4,5-dioxygenase, beta chain: F9K07_12205, F9K07_15795.
- 4-Hydroxybenzoate <=> 3,4-Dihydroxybenzoate. 4-Hydroxybenzoate + Oxygen + NADPH + H+ <=> 3,4-Dihydroxybenzoate + NADP+ + H2O (R01298, EC 1.14.13.2). Catalysed by p-hydroxybenzoate 3-monooxygenase: pobA (F9K07_14030), F9K07_15800.
- 2-Polyprenyl-6-methoxy-1,4-benzoquinone <=> 2-Polyprenyl-3-methyl-6-methoxy-1,4-benzoquinone. 2-Polyprenyl-6-methoxy-1,4-benzoquinone + S-Adenosyl-L-methionine <=> 2-Polyprenyl-3-methyl-6-methoxy-1,4-benzoquinone + S-Adenosyl-L-homocysteine (R08774). Catalysed by demethylmenaquinone methyltransferase / 2-methoxy-6-polyprenyl-1,4-benzoquinol methylase: ubiE, F9K07_26380.
- 2-Polyprenyl-3-methyl-6-methoxy-1,4-benzoquinone <=> 2-Polyprenyl-3-methyl-5-hydroxy-6-methoxy-1,4-benzoquinone. 2-Polyprenyl-3-methyl-6-methoxy-1,4-benzoquinone + Reduced acceptor + Oxygen <=> 2-Polyprenyl-3-methyl-5-hydroxy-6-methoxy-1,4-benzoquinone + Acceptor + H2O (R08775, EC 1.14.13.-). Catalysed by 3-demethoxyubiquinol 3-hydroxylase: coq7.
- Links Ubiquinol and Ubiquinone. 2 Ubiquinol + Oxygen + 4 H+ <=> 2 Ubiquinone + 2 H2O + 4 H+ (R11325, EC 7.1.1.7). Catalysed by cytochrome bd ubiquinol oxidase subunit I: F9K07_23130; cytochrome bd ubiquinol oxidase subunit II: F9K07_23135.
- Links Ubiquinol and Ubiquinone. 2 Ubiquinol + Oxygen + 8 H+ <=> 2 Ubiquinone + 2 H2O + 8 H+ (R11335, EC 7.1.1.3). Catalysed by cytochrome o ubiquinol oxidase subunit II: cyoA (F9K07_11000); cytochrome o ubiquinol oxidase subunit I: cyoB (F9K07_11005).
- meso-2,6-Diaminoheptanedioate <=> UDP-N-acetylmuramoyl-L-alanyl-gamma-D-glutamyl-meso-2,6-diaminopimelate. ATP + UDP-N-acetylmuramoyl-L-alanyl-D-glutamate + meso-2,6-Diaminoheptanedioate <=> ADP + Orthophosphate + UDP-N-acetylmuramoyl-L-alanyl-gamma-D-glutamyl-meso-2,6-diaminopimelate (R02788, EC 6.3.2.13). Catalysed by UDP-N-acetylmuramoyl-L-alanyl-D-glutamate--2,6-diaminopimelate ligase: F9K07_24530.
- UDP-N-acetylmuramoyl-L-alanyl-gamma-D-glutamyl-meso-2,6-diaminopimelate <=> UDP-N-acetylmuramoyl-L-alanyl-D-glutamyl-6-carboxy-L-lysyl-D-alanyl-D-alanine. ATP + UDP-N-acetylmuramoyl-L-alanyl-gamma-D-glutamyl-meso-2,6-diaminopimelate + D-Alanyl-D-alanine <=> ADP + Orthophosphate + UDP-N-acetylmuramoyl-L-alanyl-D-glutamyl-6-carboxy-L-lysyl-D-alanyl-D-alanine (R04617, EC 6.3.2.10). Catalysed by UDP-N-acetylmuramoyl-tripeptide--D-alanyl-D-alanine ligase: murF (F9K07_24525).
- UDP-N-acetylmuramoyl-L-alanyl-D-glutamyl-6-carboxy-L-lysyl-D-alanyl-D-alanine <=> Undecaprenyl-diphospho-N-acetylmuramoyl-L-alanyl-D-glutamyl-meso-2,6-diaminopimeloyl-D-alanyl-D-alanine. UDP-N-acetylmuramoyl-L-alanyl-D-glutamyl-6-carboxy-L-lysyl-D-alanyl-D-alanine + di-trans,poly-cis-Undecaprenyl phosphate <=> UMP + Undecaprenyl-diphospho-N-acetylmuramoyl-L-alanyl-D-glutamyl-meso-2,6-diaminopimeloyl-D-alanyl-D-alanine (R05630, EC 2.7.8.13). Catalysed by phospho-N-acetylmuramoyl-pentapeptide-transferase: F9K07_24520.
- Undecaprenyl-diphospho-N-acetylmuramoyl-L-alanyl-D-glutamyl-meso-2,6-diaminopimeloyl-D-alanyl-D-alanine <=> Undecaprenyl-diphospho-N-acetylmuramoyl-(N-acetylglucosamine)-L-alanyl-D-glutamyl-meso-2,6-diaminopimeloyl-D-alanyl-D-alanine. Undecaprenyl-diphospho-N-acetylmuramoyl-L-alanyl-D-glutamyl-meso-2,6-diaminopimeloyl-D-alanyl-D-alanine + UDP-N-acetyl-alpha-D-glucosamine <=> Undecaprenyl-diphospho-N-acetylmuramoyl-(N-acetylglucosamine)-L-alanyl-D-glutamyl-meso-2,6-diaminopimeloyl-D-alanyl-D-alanine + UDP (R05032, EC 2.4.1.227). Catalysed by UDP-N-acetylglucosamine--N-acetylmuramyl-(pentapeptide) pyrophosphoryl-undecaprenol N-acetylglucosamine transferase: murG (F9K07_24505).
- UDP-glucose <=> alpha,alpha'-Trehalose 6-phosphate. UDP-glucose + alpha-D-Glucose 6-phosphate <=> UDP + alpha,alpha'-Trehalose 6-phosphate (R02737, EC 2.4.1.15). Catalysed by trehalose 6-phosphate synthase: F9K07_04685.
- alpha,alpha'-Trehalose 6-phosphate <=> alpha,alpha-Trehalose. alpha,alpha'-Trehalose 6-phosphate + H2O <=> alpha,alpha-Trehalose + Orthophosphate (R02778, EC 3.1.3.12). Catalysed by trehalose 6-phosphate phosphatase: otsB (F9K07_04695).
- D-Glucuronolactone <=> D-Glucarate. D-Glucuronolactone + NAD+ + 2 H2O <=> D-Glucarate + NADH + H+ (R02957, EC 1.2.1.3). Catalysed by aldehyde dehydrogenase (NAD+): F9K07_06860, F9K07_21395.
- D-Glucarate <=> 5-Dehydro-4-deoxy-D-glucarate. D-Glucarate <=> 5-Dehydro-4-deoxy-D-glucarate + H2O (R02752, EC 4.2.1.40). Catalysed by glucarate dehydratase: gudD (F9K07_26470).
- D-Glucarate <=> 2-Dehydro-3-deoxy-D-glucarate. D-Glucarate <=> 2-Dehydro-3-deoxy-D-glucarate + H2O (R08056, EC 4.2.1.40). Catalysed by glucarate dehydratase: gudD.
- O-Succinyl-L-homoserine <=> L-Homocysteine. O-Succinyl-L-homoserine + Hydrogen sulfide <=> L-Homocysteine + Succinate (R01288, EC 2.5.1.-). Catalysed by O-succinylhomoserine sulfhydrylase: F9K07_22360.
- Indole-3-acetaldehyde <=> Indole-3-acetate. Indole-3-acetaldehyde + NAD+ + H2O <=> Indole-3-acetate + NADH + H+ (R02678, EC 1.2.1.3). Catalysed by aldehyde dehydrogenase (NAD+): F9K07_06860, F9K07_21395.
- (Indol-3-yl)acetamide <=> Indole-3-acetate. (Indol-3-yl)acetamide + H2O <=> Indole-3-acetate + Ammonia (R03096, EC 3.5.1.4). Catalysed by amidase: F9K07_00290.
- (Indol-3-yl)acetamide <=> 3-Indoleacetonitrile. (Indol-3-yl)acetamide <=> 3-Indoleacetonitrile + H2O (R04020, EC 4.2.1.84). Catalysed by nitrile hydratase subunit alpha: F9K07_07295; nitrile hydratase subunit beta: nthB (F9K07_07300).
- 4-Hydroxybenzoyl-CoA <=> 4-Hydroxybenzoate. 4-Hydroxybenzoyl-CoA + H2O <=> 4-Hydroxybenzoate + CoA (R01301, EC 3.1.2.23). Catalysed by 4-hydroxybenzoyl-CoA thioesterase: F9K07_12100.
- Phenylacetyl-CoA <=> Phenylacetic acid. Phenylacetyl-CoA + H2O <=> Phenylacetic acid + CoA (R09840, EC 3.1.2.-). Catalysed by acyl-CoA thioesterase: paaI (F9K07_24055).
- 3-Oxoadipyl-CoA <=> 3-Oxoadipate. Succinyl-CoA + 3-Oxoadipate <=> Succinate + 3-Oxoadipyl-CoA (R02990, EC 2.8.3.6). Catalysed by 3-oxoadipate CoA-transferase, alpha subunit: F9K07_17345, F9K07_30340; 3-oxoadipate CoA-transferase, beta subunit: F9K07_17340, F9K07_30345.
- 3-Oxoadipate <=> 2-Maleylacetate. 3-Oxoadipate + NAD+ <=> 2-Maleylacetate + NADH + H+ (R02988, EC 1.3.1.32). Catalysed by maleylacetate reductase: F9K07_13400, F9K07_31115.
- 3-Oxoadipate <=> 2-Maleylacetate. 3-Oxoadipate + NADP+ <=> 2-Maleylacetate + NADPH + H+ (R02989, EC 1.3.1.32). Catalysed by maleylacetate reductase: F9K07_13400, F9K07_31115.
- L-Formylkynurenine <=> Formylanthranilate. L-Formylkynurenine + H2O <=> Formylanthranilate + L-Alanine (R03936, EC 3.7.1.3). Catalysed by kynureninase: kynU.
- Formylanthranilate <=> Anthranilate. Formylanthranilate + H2O <=> Formate + Anthranilate (R00988, EC 3.5.1.9). Catalysed by arylformamidase: kynB.
- Anthranilate <=> L-Kynurenine. L-Kynurenine + H2O <=> Anthranilate + L-Alanine (R00987, EC 3.7.1.3). Catalysed by kynureninase: kynU.
- 3-Hydroxyanthranilate <=> Cinnavalininate. 2 3-Hydroxyanthranilate + 4 Oxygen <=> Cinnavalininate + 2 Superoxide + 2 Hydrogen peroxide + 2 H+ (R02670, EC 1.11.1.21, 1.11.1.6). Catalysed by catalase: F9K07_20560; catalase-peroxidase: katG.
- Nicotinate D-ribonucleotide <=> Nicotinate. Nicotinate D-ribonucleotide + Diphosphate + ADP + Orthophosphate <=> Nicotinate + 5-Phospho-alpha-D-ribose 1-diphosphate + ATP + H2O + H+ (R01724, EC 6.3.4.21). Catalysed by nicotinate phosphoribosyltransferase: pncB (F9K07_05020).
- Nicotinate <=> Nicotinamide. Nicotinamide + H2O <=> Nicotinate + Ammonia (R01268, EC 3.5.1.19). Catalysed by nicotinamidase/pyrazinamidase: F9K07_01530.
- Nicotinate D-ribonucleotide <=> Nicotinate D-ribonucleoside. Nicotinate D-ribonucleotide + H2O <=> Nicotinate D-ribonucleoside + Orthophosphate (R03346, EC 3.1.3.5). Catalysed by 5'-nucleotidase: F9K07_25705; 5'/3'-nucleotidase: F9K07_05055, surE.
- NAD+ <=> NADP+. ATP + NAD+ <=> ADP + NADP+ (R00104, EC 2.7.1.23). Catalysed by NAD+ kinase: F9K07_20265.
- NAD+ <=> Nicotinamide. NAD+ + Histone N6-acetyl-L-lysine + H2O <=> Nicotinamide + Histone-L-lysine + O-Acetyl-ADP-ribose + H+ (R10633, EC 2.3.1.286). Catalysed by NAD-dependent protein deacetylase/lipoamidase: F9K07_13530.
- NAD+ <=> Nicotinamide. NAD+ + Protein N6-acetyl-L-lysine + H2O <=> Nicotinamide + Protein lysine + O-Acetyl-ADP-ribose + H+ (R10634, EC 2.3.1.286). Catalysed by NAD-dependent protein deacetylase/lipoamidase: F9K07_13530.
- NAD+ <=> NADP+. NADPH + NAD+ + H+ <=> NADP+ + NADH + H+ (R13176, EC 7.1.1.1). Catalysed by proton-translocating NAD(P)+ transhydrogenase subunit alpha: F9K07_22240, F9K07_22245, F9K07_28265, F9K07_28275; proton-translocating NAD(P)+ transhydrogenase subunit beta: F9K07_22235, F9K07_28260.
- dGDP <=> dGTP. dGTP + Pyruvate <=> dGDP + Phosphoenolpyruvate (R01858, EC 2.7.1.40). Catalysed by pyruvate kinase: pyk.
- dGDP <=> dGMP. ATP + dGMP <=> ADP + dGDP (R02090, EC 2.7.4.8). Catalysed by guanylate kinase: F9K07_06930.
- 4-Methyl-2-oxopentanoate <=> L-Leucine. L-Leucine + H2O + NAD+ <=> 4-Methyl-2-oxopentanoate + Ammonia + NADH + H+ (R01088, EC 1.4.1.9). Catalysed by leucine dehydrogenase: F9K07_07320.
- L-Alanine <=> D-Alanine (R00401, EC 5.1.1.1). Catalysed by alanine racemase: alr (F9K07_01635), alr (F9K07_07335).
- 2,3-Dihydroxytoluene <=> 2-Hydroxy-6-keto-2,4-heptadienoate. 2,3-Dihydroxytoluene + Oxygen <=> 2-Hydroxy-6-keto-2,4-heptadienoate (R04089, EC 1.13.11.2). Catalysed by catechol 2,3-dioxygenase: F9K07_02730.
- Formate <=> CO2. Formate + NAD+ <=> H+ + CO2 + NADH (R00519, EC 1.17.1.9). Catalysed by formate dehydrogenase major subunit: F9K07_06475, F9K07_14980; formate dehydrogenase iron-sulfur subunit: F9K07_06470; formate dehydrogenase subunit gamma: F9K07_06460; formate dehydrogenase beta subunit: F9K07_14985.
- L-Citrulline <=> L-Arginine. L-Arginine + H2O <=> L-Citrulline + Ammonia (R00552, EC 3.5.3.6). Catalysed by arginine deiminase: F9K07_15110.
- 4-Guanidinobutanamide <=> 4-Guanidinobutanoate. 4-Guanidinobutanamide + H2O <=> 4-Guanidinobutanoate + Ammonia (R03180, EC 3.5.1.4). Catalysed by amidase: F9K07_00290.
- 4-Guanidinobutanal <=> 4-Guanidinobutanoate. 4-Guanidinobutanal + NAD+ + H2O <=> 4-Guanidinobutanoate + NADH + H+ (R03177, EC 1.2.1.54). Catalysed by 4-guanidinobutyraldehyde dehydrogenase / NAD-dependent aldehyde dehydrogenase: F9K07_01105.
- L-Arginine <=> Octopine. Octopine + H2O + Acceptor <=> L-Arginine + Pyruvate + Reduced acceptor (R12707). Catalysed by octopine oxidase subunit A: F9K07_24345.
- Indole <=> L-Tryptophan. L-Serine + Indole <=> L-Tryptophan + H2O (R00674, EC 4.2.1.20). Catalysed by tryptophan synthase alpha chain: F9K07_09605; tryptophan synthase beta chain: trpB.
- 3-Dehydroshikimate <=> Shikimate. Shikimate + PQQ <=> 3-Dehydroshikimate + PQQH2 (R02415, EC 1.1.5.8). Catalysed by quinate dehydrogenase (quinone): F9K07_14735.
- Pyridoxal phosphate <=> Pyridoxamine phosphate. Pyridoxamine phosphate + H2O + Oxygen <=> Pyridoxal phosphate + Ammonia + Hydrogen peroxide (R00277, EC 1.4.3.5). Catalysed by pyridoxamine 5'-phosphate oxidase: pdxH.
- D-Gluconic acid <=> D-Glucono-1,5-lactone. D-Glucono-1,5-lactone + H2O <=> D-Gluconic acid (R01519, EC 3.1.1.17). Catalysed by gluconolactonase: F9K07_00590, F9K07_01875, F9K07_07490, F9K07_07495, F9K07_09250, F9K07_22935.
- D-Glucono-1,5-lactone <=> beta-D-Glucose. beta-D-Glucose + NAD+ <=> D-Glucono-1,5-lactone + NADH + H+ (R01520, EC 1.1.1.47). Catalysed by glucose 1-dehydrogenase: F9K07_10235.
- D-Glucono-1,5-lactone <=> beta-D-Glucose. beta-D-Glucose + NADP+ <=> D-Glucono-1,5-lactone + NADPH + H+ (R01521, EC 1.1.1.47). Catalysed by glucose 1-dehydrogenase: F9K07_10235.
- O-Phospho-L-serine <=> L-Cysteine. O-Phospho-L-serine + Hydrogen sulfide <=> L-Cysteine + Orthophosphate (R07274, EC 2.5.1.47). Catalysed by cysteine synthase: cysK.
- Androsta-1,4-diene-3,17-dione <=> 9alpha-Hydroxyandrosta-1,4-diene-3,17-dione. Androsta-1,4-diene-3,17-dione + 2 Reduced ferredoxin + 2 H+ + Oxygen <=> 9alpha-Hydroxyandrosta-1,4-diene-3,17-dione + 2 Oxidized ferredoxin + H2O (R09860, EC 1.14.15.30). Catalysed by 3-ketosteroid 9alpha-monooxygenase subunit B: F9K07_31150.
- Thymine <=> Thymidine. Thymidine + Orthophosphate <=> Thymine + 2-Deoxy-D-ribose 1-phosphate (R01570, EC 2.4.2.2). Catalysed by purine/pyrimidine-nucleoside phosphorylase: F9K07_22390.
- dTTP <=> dTMP. dTTP + H2O <=> dTMP + Diphosphate (R11323, EC 3.6.1.-). Catalysed by nucleoside triphosphate pyrophosphatase: F9K07_14325.
- Thymidine <=> dTMP. dTMP + H2O <=> Thymidine + Orthophosphate (R01569, EC 3.1.3.5). Catalysed by 5'-nucleotidase: F9K07_25705; 5'/3'-nucleotidase: F9K07_05055, surE.
- Toluene <=> o-Cresol. Toluene + Oxygen + NADH + H+ <=> o-Cresol + NAD+ + H2O (R03560, EC 1.14.13.243). Catalysed by phenol/toluene 2-monooxygenase (NADH) P3/A3: F9K07_02710; phenol/toluene 2-monooxygenase (NADH) P1/A1: F9K07_02700; phenol/toluene 2-monooxygenase (NADH) P2/A2: F9K07_02705; phenol/toluene 2-monooxygenase (NADH) P4/A4: F9K07_02715; phenol/toluene 2-monooxygenase (NADH) P5/A5: F9K07_02720; phenol/toluene 2-monooxygenase (NADH) P0/A0: F9K07_02695.
- o-Cresol <=> 2,3-Dihydroxytoluene. o-Cresol + Oxygen + NADH + H+ <=> 2,3-Dihydroxytoluene + NAD+ + H2O (R03608, EC 1.14.13.243). Catalysed by phenol/toluene 2-monooxygenase (NADH) P3/A3: F9K07_02710; phenol/toluene 2-monooxygenase (NADH) P1/A1: F9K07_02700; phenol/toluene 2-monooxygenase (NADH) P2/A2: F9K07_02705; phenol/toluene 2-monooxygenase (NADH) P4/A4: F9K07_02715; phenol/toluene 2-monooxygenase (NADH) P5/A5: F9K07_02720; phenol/toluene 2-monooxygenase (NADH) P0/A0: F9K07_02695.
- 7,8-Diaminononanoate <=> 8-Amino-7-(carboxyamino)nonanoate. 7,8-Diaminononanoate + CO2 <=> 8-Amino-7-(carboxyamino)nonanoate (R12933, EC 6.3.3.3). Catalysed by dethiobiotin synthetase: bioD.
- Pimeloyl-CoA <=> 6-Carboxyhex-2-enoyl-CoA. Pimeloyl-CoA + NAD+ <=> 6-Carboxyhex-2-enoyl-CoA + NADH + H+ (R05311, EC 1.3.1.62). Catalysed by pimeloyl-CoA dehydrogenase large subunit: F9K07_06880; pimeloyl-CoA dehydrogenase small subunit: F9K07_06885.
- 3-Hydroxypimeloyl-CoA <=> 3-Oxopimeloyl-CoA. 3-Hydroxypimeloyl-CoA + NAD+ <=> 3-Oxopimeloyl-CoA + NADH + H+ (R05305, EC 1.1.1.35). Catalysed by 3-hydroxyacyl-CoA dehydrogenase / enoyl-CoA hydratase / 3-hydroxybutyryl-CoA epimerase: F9K07_03155, F9K07_13550; 3-hydroxyacyl-CoA dehydrogenase: F9K07_02985, F9K07_05475, F9K07_06875, F9K07_14670, F9K07_22230.
- 3-Oxopimeloyl-CoA <=> Glutaryl-CoA. 3-Oxopimeloyl-CoA + CoA <=> Glutaryl-CoA + Acetyl-CoA (R05586, EC 2.3.1.16). Catalysed by acetyl-CoA acyltransferase: F9K07_02990, F9K07_14675, F9K07_03075, F9K07_05485, F9K07_07780.
- Biotin <=> Biotinyl-5'-AMP. ATP + Biotin <=> Diphosphate + Biotinyl-5'-AMP (R01074, EC 6.3.4.15). Catalysed by BirA family transcriptional regulator, biotin operon repressor / biotin---[acetyl-CoA-carboxylase] ligase: F9K07_28995.
- Biotinyl-5'-AMP <=> Holo-[carboxylase]. Biotinyl-5'-AMP + Apo-[carboxylase] <=> AMP + Holo-[carboxylase] (R05145, EC 6.3.4.15). Catalysed by BirA family transcriptional regulator, biotin operon repressor / biotin---[acetyl-CoA-carboxylase] ligase: F9K07_28995.
- Urea <=> HCO3-. Urea + 2 H2O <=> HCO3- + 2 Ammonia (R13420, EC 3.5.1.5). Catalysed by urease subunit alpha: ureC (F9K07_09155); urease subunit beta: F9K07_09160; urease subunit gamma: F9K07_09170.
- HCO3- <=> CO2. HCO3- + H+ <=> CO2 + H2O (R10092, EC 4.2.1.1). Catalysed by carbonic anhydrase: F9K07_03915; carbonic anhydrase: F9K07_20020.
- Maltose <=> D-Glucose. Amylose + n D-Glucose <=> n Maltose (R05196, EC 2.4.1.25). Catalysed by 4-alpha-glucanotransferase: treY.
- Tetrahydrobiopterin <=> 4a-Hydroxytetrahydrobiopterin. L-Phenylalanine + Tetrahydrobiopterin + Oxygen <=> L-Tyrosine + 4a-Hydroxytetrahydrobiopterin (R07211, EC 1.14.16.1). Catalysed by phenylalanine-4-hydroxylase: F9K07_03780.
- 4a-Hydroxytetrahydrobiopterin <=> Dihydrobiopterin. 4a-Hydroxytetrahydrobiopterin <=> Dihydrobiopterin + H2O (R04734, EC 4.2.1.96). Catalysed by 4a-hydroxytetrahydrobiopterin dehydratase: F9K07_21505.
- Tetrahydrobiopterin <=> 7,8-Dihydrobiopterin. Tetrahydrobiopterin + NADP+ <=> 7,8-Dihydrobiopterin + NADPH + H+ (R11765, EC 1.5.1.3). Catalysed by dihydrofolate reductase: F9K07_19725.
- L-Ornithine <=> L-Proline. L-Ornithine <=> L-Proline + Ammonia (R00671, EC 4.3.1.12). Catalysed by ornithine cyclodeaminase: F9K07_23435.
- O-Acetyl-L-serine <=> S-Sulfo-L-cysteine. O-Acetyl-L-serine + Thiosulfate <=> S-Sulfo-L-cysteine + Acetate (R03132, EC 2.5.1.144). Catalysed by S-sulfo-L-cysteine synthase (O-acetyl-L-serine-dependent): cysM (F9K07_23525).
- (2R)-3-Sulfolactate <=> 3-Sulfopyruvate. (2R)-3-Sulfolactate + NADP+ <=> 3-Sulfopyruvate + NADPH + H+ (R07137, EC 1.1.1.338). Catalysed by (2R)-3-sulfolactate dehydrogenase (NADP+): F9K07_27970.
- (2R)-3-Sulfolactate <=> Pyruvate. (2R)-3-Sulfolactate <=> Pyruvate + HSO3- (R07633, EC 4.4.1.24). Catalysed by (2R)-sulfolactate sulfo-lyase subunit alpha: F9K07_27980; (2R)-sulfolactate sulfo-lyase subunit beta: F9K07_27975.
- Ectoine <=> 5-Hydroxyectoine. Ectoine + 2-Oxoglutarate + Oxygen <=> 5-Hydroxyectoine + Succinate + CO2 (R08050, EC 1.14.11.55). Catalysed by ectoine hydroxylase: thpD (F9K07_04935).
- Galactosylceramide <=> Sulfatide. Sulfatide + H2O <=> Galactosylceramide + Sulfate (R04856, EC 3.1.6.1). Catalysed by arylsulfatase: F9K07_02760, F9K07_06850.
- Reduced FMN <=> Prenylated FMNH2. Dimethylallyl phosphate + Reduced FMN <=> Prenylated FMNH2 + Orthophosphate (R11225, EC 2.5.1.129). Catalysed by flavin prenyltransferase: F9K07_13000, F9K07_20430.
- 2-Hydroxy-5-carboxymethylmuconate semialdehyde <=> 5-Carboxymethyl-2-hydroxymuconate. 2-Hydroxy-5-carboxymethylmuconate semialdehyde + NADP+ + H2O <=> 5-Carboxymethyl-2-hydroxymuconate + NADPH + H+ (R04419, EC 1.1.1.312). Catalysed by 2-hydroxy-4-carboxymuconate semialdehyde hemiacetal dehydrogenase: F9K07_12210.
- 2-Hydroxyhepta-2,4-dienedioate <=> 2,4-Dihydroxyhept-2-enedioate. 2-Hydroxyhepta-2,4-dienedioate + H2O <=> 2,4-Dihydroxyhept-2-enedioate (R06897, EC 4.2.1.-). Catalysed by 2-oxo-hept-3-ene-1,7-dioate hydratase: hpaH (F9K07_02270).
- 2-Oxohept-3-enedioate <=> 2,4-Dihydroxyhept-2-enedioate. 2-Oxohept-3-enedioate + H2O <=> 2,4-Dihydroxyhept-2-enedioate (R04132, EC 4.2.1.-). Catalysed by 2-oxo-hept-3-ene-1,7-dioate hydratase: hpaH.
- S-(Hydroxymethyl)glutathione <=> S-Formylglutathione. S-(Hydroxymethyl)glutathione + NAD+ <=> S-Formylglutathione + NADH + H+ (R06983, EC 1.1.1.284). Catalysed by S-(hydroxymethyl)glutathione dehydrogenase / alcohol dehydrogenase: F9K07_24825.
- S-Formylglutathione <=> Formate. S-Formylglutathione + H2O <=> Formate + Glutathione (R00527, EC 3.1.2.12). Catalysed by S-formylglutathione hydrolase: fghA (F9K07_09440).
- D-Galacturonate <=> D-Galactaro-1,5-lactone. D-Galacturonate + NAD+ <=> D-Galactaro-1,5-lactone + NADH + H+ (R10841, EC 1.1.1.203). Catalysed by uronate dehydrogenase: F9K07_00385, F9K07_10200.
- Molybdoenzyme molybdenum cofactor <=> Guanylyl molybdenum cofactor. Molybdoenzyme molybdenum cofactor + GTP <=> Guanylyl molybdenum cofactor + Diphosphate (R11581, EC 2.7.7.77). Catalysed by molybdenum cofactor guanylyltransferase: mobA (F9K07_06505).
- 5-Oxoproline <=> L-Glutamate. ATP + 5-Oxoproline + 2 H2O <=> ADP + Orthophosphate + L-Glutamate (R00251, EC 3.5.2.9). Catalysed by 5-oxoprolinase (ATP-hydrolysing): F9K07_19855.
- Propanoate <=> Propanoyl-CoA. ATP + Propanoate + CoA <=> ADP + Orthophosphate + Propanoyl-CoA (R00920, EC 6.2.1.13). Catalysed by acetate---CoA ligase (ADP-forming): F9K07_04575, F9K07_05250, F9K07_06175, F9K07_06210, F9K07_06725, F9K07_07110, F9K07_22790.
- Propanoate <=> Propanoyl-CoA. ATP + Propanoate + CoA <=> AMP + Diphosphate + Propanoyl-CoA (R00925, EC 6.2.1.1, 6.2.1.17). Catalysed by acetyl-CoA synthetase: F9K07_02610, acs, F9K07_23000; propionyl-CoA synthetase: F9K07_13270.
- myo-Inositol 4-phosphate <=> myo-Inositol. myo-Inositol 4-phosphate + H2O <=> myo-Inositol + Orthophosphate (R01186, EC 3.1.3.25). Catalysed by myo-inositol-1(or 4)-monophosphatase: F9K07_11120.
- 4-Aminobutyraldehyde <=> 4-Aminobutanoate. 4-Aminobutyraldehyde + NADP+ + H2O <=> 4-Aminobutanoate + NADPH + H+ (R01986, EC 1.2.1.3). Catalysed by aldehyde dehydrogenase (NAD+): F9K07_06860, F9K07_21395.
- 4-Aminobutyraldehyde <=> 4-Aminobutanoate. 4-Aminobutyraldehyde + NAD+ + H2O <=> 4-Aminobutanoate + NADH + H+ (R02549, EC 1.2.1.3, 1.2.1.-). Catalysed by aldehyde dehydrogenase (NAD+): F9K07_06860, F9K07_21395; 4-guanidinobutyraldehyde dehydrogenase / NAD-dependent aldehyde dehydrogenase: F9K07_01105.
- Putrescine <=> 4-Aminobutyraldehyde. Putrescine + Pyruvate <=> 4-Aminobutyraldehyde + L-Alanine (R08714, EC 2.6.1.113). Catalysed by putrescine---pyruvate transaminase: F9K07_01080.
- 5-Hydroxy-N-formylkynurenine <=> 5-Hydroxykynurenine. 5-Hydroxy-N-formylkynurenine + H2O <=> 5-Hydroxykynurenine + Formate (R04911, EC 3.5.1.9). Catalysed by arylformamidase: kynB.
- 3,4-Dihydroxymandelaldehyde <=> 3,4-Dihydroxyphenylethyleneglycol. 3,4-Dihydroxyphenylethyleneglycol + NAD+ <=> 3,4-Dihydroxymandelaldehyde + NADH + H+ (R04880, EC 1.1.1.1). Catalysed by S-(hydroxymethyl)glutathione dehydrogenase / alcohol dehydrogenase: F9K07_24825; alcohol dehydrogenase, propanol-preferring: adhP.
- Creatinine <=> Creatine. Creatinine + H2O <=> Creatine (R01884, EC 3.5.2.10). Catalysed by creatinine amidohydrolase: F9K07_12695, F9K07_16935, F9K07_26730.
- Creatinine <=> N-Methylhydantoin. Creatinine + H2O <=> N-Methylhydantoin + Ammonia (R02922, EC 3.5.4.21). Catalysed by cytosine/creatinine deaminase: F9K07_12700, F9K07_16940.
- N-Methylhydantoin <=> N-Carbamoylsarcosine. ATP + N-Methylhydantoin + 2 H2O <=> ADP + Orthophosphate + N-Carbamoylsarcosine (R03187, EC 3.5.2.14). Catalysed by N-methylhydantoinase A: F9K07_07190, F9K07_10305, F9K07_12735, F9K07_17100, F9K07_17845, F9K07_24330; N-methylhydantoinase B: F9K07_07195, F9K07_10300, F9K07_12730, F9K07_17105, F9K07_17850, F9K07_24325.
- L-Glutamate 5-semialdehyde <=> L-Glutamate. L-Glutamate 5-semialdehyde + NAD+ + H2O <=> L-Glutamate + NADH + H+ (R00245, EC 1.2.1.88). Catalysed by RHH-type transcriptional regulator, proline utilization regulon repressor / proline dehydrogenase / delta 1-pyrroline-5-carboxylate dehydrogenase: putA.
- Parapyruvate <=> Pyruvate. Parapyruvate <=> 2 Pyruvate (R00008, EC 4.1.3.17). Catalysed by 4-hydroxy-4-methyl-2-oxoglutarate aldolase: F9K07_00575, F9K07_03870, F9K07_11380, ligK (F9K07_12190), F9K07_24650.
- sn-Glycerol 3-phosphate <=> Glycerone phosphate. sn-Glycerol 3-phosphate + NAD+ <=> Glycerone phosphate + NADH + H+ (R00842, EC 1.1.1.94). Catalysed by glycerol-3-phosphate dehydrogenase (NAD(P)+): F9K07_24885.
- sn-Glycerol 3-phosphate <=> Glycerone phosphate. sn-Glycerol 3-phosphate + NADP+ <=> Glycerone phosphate + NADPH + H+ (R00844, EC 1.1.1.94). Catalysed by glycerol-3-phosphate dehydrogenase (NAD(P)+): F9K07_24885.
- sn-Glycerol 3-phosphate <=> Glycerol. ATP + Glycerol <=> ADP + sn-Glycerol 3-phosphate (R00847, EC 2.7.1.30). Catalysed by glycerol kinase: glpK (F9K07_00220), glpK (F9K07_03485).
- sn-Glycerol 3-phosphate <=> Glycerone phosphate. sn-Glycerol 3-phosphate + FAD <=> Glycerone phosphate + FADH2 (R00848, EC 1.1.5.3). Catalysed by glycerol-3-phosphate dehydrogenase: F9K07_00275, F9K07_03490.
- sn-Glycerol 3-phosphate <=> 1-Acyl-sn-glycerol 3-phosphate. Acyl phosphate + sn-Glycerol 3-phosphate <=> 1-Acyl-sn-glycerol 3-phosphate + Orthophosphate (R12241, EC 2.3.1.275). Catalysed by acyl phosphate:glycerol-3-phosphate acyltransferase: plsY (F9K07_22510).
- 1-Organyl-2-lyso-sn-glycero-3-phosphocholine <=> 1-Radyl-2-acyl-sn-glycero-3-phosphocholine. 1-Radyl-2-acyl-sn-glycero-3-phosphocholine + H2O <=> 1-Organyl-2-lyso-sn-glycero-3-phosphocholine + Carboxylate (R07387, EC 3.1.1.4). Catalysed by phospholipase A1/A2: F9K07_27765.
- 1,2-Diacyl-sn-glycerol <=> Phosphatidate. ATP + 1,2-Diacyl-sn-glycerol <=> ADP + Phosphatidate (R02240, EC 2.7.1.107). Catalysed by diacylglycerol kinase (ATP): F9K07_16200.
- CDP-diacylglycerol <=> Phosphatidylglycerophosphate. CDP-diacylglycerol + sn-Glycerol 3-phosphate <=> CMP + Phosphatidylglycerophosphate (R01801, EC 2.7.8.5). Catalysed by CDP-diacylglycerol---glycerol-3-phosphate 3-phosphatidyltransferase: pgsA (F9K07_12390).
- Cardiolipin <=> Phosphatidylglycerol. 2 Phosphatidylglycerol <=> Cardiolipin + Glycerol (R07390, EC 2.7.8.-). Catalysed by cardiolipin synthase A/B: clsB (F9K07_21355), clsB (F9K07_24980), cls (F9K07_26495).
